ecYeastGEM_LpH (SysBioChalmers/workshops): Sulfur metabolism
Organism: Saccharomyces cerevisiae S288C
32 reactions and 46 genes.

1. ATP adenylyltransferase (No1) (r_0223No1)
   ADP + GTP + H+ + 2.8935e-06 prot_P16550 -> P1-(5'-adenosyl),P4-(5'-guanosyl) tetraphosphate + phosphate  (cytoplasm)
   Genes: APA1

2. ATP adenylyltransferase (No1) (r_0224No1)
   GDP + GTP + H+ + 2.8935e-06 prot_P16550 -> P(1),P(4)-bis(5'-guanosyl) tetraphosphate + phosphate  (cytoplasm)
   Genes: APA1

3. O-acetylhomoserine (thiol)-lyase (No1) (r_0812No1)
   methanethiol + O-acetyl-L-homoserine + 1.1574e-06 prot_P06106 -> acetate + H+ + L-methionine  (cytoplasm)
   Genes: MET17

4. sulfate adenylyltransferase (No1) (r_1025No1)
   ATP + H+ + sulphate + 1.1384e-05 prot_P08536 -> 5'-adenylyl sulfate + diphosphate  (cytoplasm)
   Genes: MET3

5. adenylyl-sulfate kinase (No1) (r_0154No1)
   5'-adenylyl sulfate + ATP + 6.3131e-05 prot_Q02196 -> 3'-phospho-5'-adenylyl sulfate + ADP + H+  (cytoplasm)
   Genes: MET14

6. phosphoadenylyl-sulfate reductase (thioredoxin) (arm) (arm_r_0883)
   3'-phospho-5'-adenylyl sulfate + TRX1 -> pmet_r_0883  (cytoplasm)
   Genes: (TRX2 and MET16) or (TRX1 and MET16)

7. phosphoadenylyl-sulfate reductase (thioredoxin) (No1) (r_0883No1)
   7.9365e-05 prot_P22803 + pmet_r_0883 + 7.9365e-05 prot_P18408 -> adenosine 3',5'-bismonophosphate + 2 H+ + sulphite + TRX1 disulphide  (cytoplasm)
   Genes: TRX2 and MET16

8. 3',5'-bisphosphate nucleotidase (No1) (r_0032No1)
   adenosine 3',5'-bismonophosphate + H2O + 2.5253e-05 prot_P32179 -> AMP + phosphate  (cytoplasm)
   Genes: MET22

9. sulfite reductase (NADPH2) (No1) (r_1027No1)
   5 H+ + 3 NADPH + sulphite + 1.7806e-06 prot_P39692 + 1.7806e-06 prot_P47169 -> 3 H2O + hydrogen sulfide + 3 NADP(+)  (cytoplasm)
   Genes: MET10 and MET5

10. cysteine synthase (No1) (r_0312No1)
   hydrogen sulfide + O-acetyl-L-serine + 1.1973e-06 prot_P06106 -> acetate + H+ + L-cysteine  (cytoplasm)
   Genes: MET17

11. cystathionine gamma-synthase (No1) (r_0311No1)
   L-cysteine + O-acetyl-L-homoserine + 2.2957e-06 prot_P47164 -> acetate + H+ + L-cystathionine  (cytoplasm)
   Genes: STR2

12. O-acetylhomoserine (thiol)-lyase (No1) (r_0813No1)
   hydrogen sulfide + O-acetyl-L-homoserine + 2.3148e-05 prot_P06106 -> acetate + H+ + L-homocysteine  (cytoplasm)
   Genes: MET17

13. phosphoadenylyl-sulfate reductase (thioredoxin) (No2) (r_0883No2)
   7.9365e-05 prot_P22217 + pmet_r_0883 + 7.9365e-05 prot_P18408 -> adenosine 3',5'-bismonophosphate + 2 H+ + sulphite + TRX1 disulphide  (cytoplasm)
   Genes: TRX1 and MET16

14. sulfate adenylyltransferase (ADP) (No1) (r_1026No1)
   ADP + H+ + sulphate + 2.8935e-06 prot_P16550 -> 5'-adenylyl sulfate + phosphate  (cytoplasm)
   Genes: APA1

15. (R)-lactate:ferricytochrome-c 2-oxidoreductase (arm) (arm_r_0001)
   (R)-lactate [cytoplasm] + 2 ferricytochrome c [mitochondrion] -> pmet_r_0001 [cytoplasm]
   Genes: (DLD1 and CYC7) or (DLD1 and CYC1) or (CYC7 and DLD3) or (DLD3 and CYC1)

16. (R)-lactate:ferricytochrome-c 2-oxidoreductase (No1) (r_0001No1)
   pmet_r_0001 [cytoplasm] + 1.8519e-07 prot_P00045 [cytoplasm] + 1.8519e-07 prot_P32891 [cytoplasm] -> 2 ferrocytochrome c [mitochondrion] + pyruvate [cytoplasm]
   Genes: DLD1 and CYC7

17. ferrocytochrome-c:hydrogen-peroxide oxidoreductase (arm) (arm_r_0437)
   2 ferrocytochrome c + hydrogen peroxide -> pmet_r_0437  (mitochondrion)
   Genes: (CYC7 and CCP1) or (CYC1 and CCP1)

18. ferrocytochrome-c:hydrogen-peroxide oxidoreductase (No1) (r_0437No1)
   2.7778e-07 prot_P00045 [cytoplasm] + pmet_r_0437 [mitochondrion] + 2.7778e-07 prot_P00431 [cytoplasm] -> 2 ferricytochrome c [mitochondrion] + 2 H2O [mitochondrion]
   Genes: CYC7 and CCP1

19. (R)-lactate:ferricytochrome-c 2-oxidoreductase (arm) (arm_r_0002)
   (R)-lactate + 2 ferricytochrome c -> pmet_r_0002  (mitochondrion)
   Genes: (DLD2 and CYC7) or (DLD2 and CYC1)

20. (R)-lactate:ferricytochrome-c 2-oxidoreductase (No1) (r_0002No1)
   1.8519e-07 prot_P00045 [cytoplasm] + pmet_r_0002 [mitochondrion] + 1.8519e-07 prot_P46681 [cytoplasm] -> 2 ferrocytochrome c [mitochondrion] + pyruvate [mitochondrion]
   Genes: DLD2 and CYC7

21. ferrocytochrome-c:oxygen oxidoreductase (arm) (arm_r_0438)
   ferrocytochrome c + 1.266 H+ + 0.25 oxygen -> pmet_r_0438  (mitochondrion)
   Genes: (COX1 and COX2 and COX3 and COX9 and CYC7 and COX4 and COX13 and COX6 and COX5B and COX12 and COX8 and COX7) or (COX1 and COX2 and COX3 and COX9 and CYC7 and COX4 and COX13 and COX6 and COX12 and COX8 and COX7 and COX5A) or (COX1 and COX2 and COX3 and COX9 and COX4 and COX13 and COX6 and COX5B and CYC1 and COX12 and COX8 and COX7) or (COX1 and COX2 and COX3 and COX9 and COX4 and COX13 and COX6 and CYC1 and COX12 and COX8 and COX7 and COX5A) or (COX1 and COX2 and COX3 and COX9 and COX23 and COX20 and COX18 and COX16 and COX11 and COX19)

22. ferrocytochrome-c:oxygen oxidoreductase (No1) (r_0438No1)
   pmet_r_0438 [mitochondrion] + 4.0054e-07 prot_P00401 [cytoplasm] + 4.0054e-07 prot_P00410 [cytoplasm] + 4.0054e-07 prot_P00420 [cytoplasm] + 4.0054e-07 prot_P00425 [cytoplasm] + 4.0054e-07 prot_P00427 [cytoplasm] + 4.0054e-07 prot_P04037 [cytoplasm] + 8.0109e-07 prot_P04039 [cytoplasm] + 4.0054e-07 prot_P07255 [cytoplasm] + 4.0054e-07 prot_P10174 [cytoplasm] + 4.0054e-07 prot_P32799 [cytoplasm] + 4.0054e-07 prot_Q01519 [cytoplasm] -> ferricytochrome c [mitochondrion] + 0.633 H+ [cytoplasm] + 0.5 H2O [mitochondrion]
   Genes: COX1 and COX2 and COX3 and COX9 and CYC7 and COX4 and COX13 and COX6 and COX5B and COX12 and COX8 and COX7

23. (S)-lactate:ferricytochrome-c 2-oxidoreductase (arm) (arm_r_0004)
   (S)-lactate [cytoplasm] + 2 ferricytochrome c [mitochondrion] -> pmet_r_0004 [cytoplasm]
   Genes: (CYC7 and CYB2) or (CYC1 and CYB2)

24. (S)-lactate:ferricytochrome-c 2-oxidoreductase (No1) (r_0004No1)
   7.4671e-07 prot_P00045 [cytoplasm] + pmet_r_0004 [cytoplasm] + 7.4671e-07 prot_P00175 [cytoplasm] -> 2 ferrocytochrome c [mitochondrion] + pyruvate [cytoplasm]
   Genes: CYC7 and CYB2

25. (S)-lactate:ferricytochrome-c 2-oxidoreductase (No2) (r_0004No2)
   7.4671e-07 prot_P00044 [cytoplasm] + pmet_r_0004 [cytoplasm] + 7.4671e-07 prot_P00175 [cytoplasm] -> 2 ferrocytochrome c [mitochondrion] + pyruvate [cytoplasm]
   Genes: CYC1 and CYB2

26. ubiquinol:ferricytochrome c reductase (No1) (r_0439No1)
   2 ferricytochrome c [mitochondrion] + 1.266 H+ [mitochondrion] + ubiquinol-6 [mitochondrion] + 2.5253e-06 prot_P00127 [cytoplasm] + 2.5253e-06 prot_P00128 [cytoplasm] + 2.5253e-06 prot_P00163 [cytoplasm] + 2.5253e-06 prot_P07143 [cytoplasm] + 2.5253e-06 prot_P07256 [cytoplasm] + 2.5253e-06 prot_P07257 [cytoplasm] + 2.5253e-06 prot_P08067 [cytoplasm] + 2.5253e-06 prot_P08525 [cytoplasm] + 2.5253e-06 prot_P22289 [cytoplasm] + 2.5253e-06 prot_P37299 [cytoplasm] -> 2 ferrocytochrome c [mitochondrion] + 2.532 H+ [cytoplasm] + ubiquinone-6 [mitochondrion]
   Genes: COB and COR1 and QCR7 and RIP1 and CYC7 and QCR6 and QCR9 and QCR10 and QCR8 and CYT1 and QCR2

27. ferrocytochrome-c:oxygen oxidoreductase (No5) (r_0438No5)
   pmet_r_0438 [mitochondrion] + 2.3148e-05 prot_P00401 [cytoplasm] + 2.3148e-05 prot_P00410 [cytoplasm] + 2.3148e-05 prot_P00420 [cytoplasm] + 2.3148e-05 prot_P07255 [cytoplasm] + 2.3148e-05 prot_P19516 [cytoplasm] + 2.3148e-05 prot_P38824 [cytoplasm] + 2.3148e-05 prot_P47081 [cytoplasm] + 2.3148e-05 prot_P53239 [cytoplasm] + 2.3148e-05 prot_Q04935 [cytoplasm] + 2.3148e-05 prot_Q3E731 [cytoplasm] -> ferricytochrome c [mitochondrion] + 0.633 H+ [cytoplasm] + 0.5 H2O [mitochondrion]
   Genes: COX1 and COX2 and COX3 and COX9 and COX23 and COX20 and COX18 and COX16 and COX11 and COX19

28. (R)-lactate:ferricytochrome-c 2-oxidoreductase (No2) (r_0002No2)
   1.8519e-07 prot_P00044 [cytoplasm] + pmet_r_0002 [mitochondrion] + 1.8519e-07 prot_P46681 [cytoplasm] -> 2 ferrocytochrome c [mitochondrion] + pyruvate [mitochondrion]
   Genes: DLD2 and CYC1

29. ferrocytochrome-c:hydrogen-peroxide oxidoreductase (No2) (r_0437No2)
   2.7778e-07 prot_P00044 [cytoplasm] + pmet_r_0437 [mitochondrion] + 2.7778e-07 prot_P00431 [cytoplasm] -> 2 ferricytochrome c [mitochondrion] + 2 H2O [mitochondrion]
   Genes: CYC1 and CCP1

30. (R)-lactate:ferricytochrome-c 2-oxidoreductase (No2) (r_0001No2)
   pmet_r_0001 [cytoplasm] + 1.8519e-07 prot_P32891 [cytoplasm] + 1.8519e-07 prot_P00044 [cytoplasm] -> 2 ferrocytochrome c [mitochondrion] + pyruvate [cytoplasm]
   Genes: DLD1 and CYC1

31. (R)-lactate:ferricytochrome-c 2-oxidoreductase (No3) (r_0001No3)
   pmet_r_0001 [cytoplasm] + 1.8519e-07 prot_P00045 [cytoplasm] + 1.8519e-07 prot_P39976 [cytoplasm] -> 2 ferrocytochrome c [mitochondrion] + pyruvate [cytoplasm]
   Genes: CYC7 and DLD3

32. (R)-lactate:ferricytochrome-c 2-oxidoreductase (No4) (r_0001No4)
   pmet_r_0001 [cytoplasm] + 1.8519e-07 prot_P00044 [cytoplasm] + 1.8519e-07 prot_P39976 [cytoplasm] -> 2 ferrocytochrome c [mitochondrion] + pyruvate [cytoplasm]
   Genes: DLD3 and CYC1

Genes: DLD1, CYC7, CYC1, DLD3, DLD2, CYB2, MET22, MET14, APA1, STR2, MET17, CCP1, COX1, COX2, COX3, COX9, COX4, COX13, COX6, COX5B, COX12, COX8, COX7, COX5A, COX23, COX20, COX18, COX16, COX11, COX19, COB, COR1, QCR7, RIP1, QCR6, QCR9, QCR10, QCR8, CYT1, QCR2, TRX2, MET16, TRX1, MET3, MET10, MET5